One subsystem of 220684.0 (lanl/friendlyNets), a genome-scale metabolic model of Neobacillus drentensis: 3 reactions.
The model file names no subsystems; reactions are grouped by the subsystem or pathway that their identifiers have in BiGG, VMH, KEGG or MetaCyc, so a group may be only a fragment of its pathway.

1. GTP cyclohydrolase IV, EC 3.5.4.39
   H2O + GTP => PPi + Formate + 2 H+ + (4R)-4-[(S)-(2-amino-4-oxo-3,4,7,8-tetrahydropteridin-6-yl)(hydroxy)methyl]-1,3,2-dioxaphospholan-2-olate 2-oxide  (cytosol)

2. 7,8-dihydroneopterin 2',3'-cyclic phosphate 2'-phosphodiesterase
   (4R)-4-[(S)-(2-amino-4-oxo-3,4,7,8-tetrahydropteridin-6-yl)(hydroxy)methyl]-1,3,2-dioxaphospholan-2-olate 2-oxide + H2O => (1S,2R)-1-(2-amino-4-oxo-3,4,7,8-tetrahydropteridin-6-yl)-1,3-dihydroxypropan-2-yl phosphate + H+  (cytosol)

3. RXN-12358, EC 3.6.1.-
   H2O + (1S,2R)-1-(2-amino-4-oxo-3,4,7,8-tetrahydropteridin-6-yl)-1,3-dihydroxypropan-2-yl phosphate => Phosphate + Dihydroneopterin  (cytosol)

Subsystem: 6-hydroxymethyl-dihydropterin diphosphate biosynthesis II (Methanocaldococcus)